Biosynthesis of secondary metabolites - Bubalus bubalis (water buffalo) (part 3 of 3)
KEGG pathway bbub01110
Organism: Bubalus bubalis (water buffalo) (Eukaryotes > Animals > Mammals > Artiodactyla)
Derived from the reference map by orthology, which does not show that the pathway is active here.

Further reactions
  L-2-Aminoadipate 6-semialdehyde <=> N6-(L-1,3-Dicarboxypropyl)-L-lysine. N6-(L-1,3-Dicarboxypropyl)-L-lysine + NAD+ + H2O <=> L-Glutamate + L-2-Aminoadipate 6-semialdehyde + NADH + H+ (R02313, EC 1.5.1.9). Catalysed by alpha-aminoadipic semialdehyde synthase: AASS (102394960).
  N6-(L-1,3-Dicarboxypropyl)-L-lysine <=> L-Lysine. N6-(L-1,3-Dicarboxypropyl)-L-lysine + NADP+ + H2O <=> L-Lysine + 2-Oxoglutarate + NADPH + H+ (R00716, EC 1.5.1.8). Catalysed by alpha-aminoadipic semialdehyde synthase: AASS.
  L-2-Aminoadipate <=> L-2-Aminoadipate 6-semialdehyde. L-2-Aminoadipate 6-semialdehyde + NAD+ + H2O <=> L-2-Aminoadipate + NADH + H+ (R03102, EC 1.2.1.31). Catalysed by aldehyde dehydrogenase family 7 member A1: ALDH7A1.
  L-2-Aminoadipate <=> L-2-Aminoadipate 6-semialdehyde. L-2-Aminoadipate 6-semialdehyde + NADP+ + H2O <=> L-2-Aminoadipate + NADPH + H+ (R03103, EC 1.2.1.31). Catalysed by aldehyde dehydrogenase family 7 member A1: ALDH7A1.
  Cephalosporin C <=> (7R)-7-(5-Carboxy-5-oxopentanoyl)aminocephalosporinate. Cephalosporin C + H2O + Oxygen <=> (7R)-7-(5-Carboxy-5-oxopentanoyl)aminocephalosporinate + Ammonia + Hydrogen peroxide (R07400, EC 1.4.3.3). Catalysed by D-amino-acid oxidase: DAO (102412409).
  S-Adenosyl-L-methionine <=> S-Adenosylmethioninamine. S-Adenosyl-L-methionine + H+ <=> S-Adenosylmethioninamine + CO2 (R00178, EC 4.1.1.50). Catalysed by S-adenosylmethionine decarboxylase: AMD1 (102392273), 102415885.
  L-Arginine <=> Urea + L-Ornithine. L-Arginine + H2O <=> L-Ornithine + Urea (R00551, EC 3.5.3.1). Catalysed by arginase: ARG2 (102406467), ARG1 (102411372).
  L-Arginine <=> L-Citrulline. 2 L-Arginine + 4 Oxygen + 3 NADPH + 3 H+ <=> 2 Nitric oxide + 2 L-Citrulline + 3 NADP+ + 4 H2O (R00557, EC 1.14.13.39). Catalysed by nitric-oxide synthase, brain: NOS1 (102400136); nitric-oxide synthase, inducible: NOS2 (102401026); nitric-oxide synthase, endothelial: NOS3 (102408451).
  L-Arginine <=> Agmatine. L-Arginine <=> Agmatine + CO2 (R00566, EC 4.1.1.19). Catalysed by arginine decarboxylase: AZIN2 (102391187).
  Propanoyl-CoA <=> (S)-Methylmalonyl-CoA. ATP + Propanoyl-CoA + HCO3- <=> ADP + Orthophosphate + (S)-Methylmalonyl-CoA (R01859, EC 6.4.1.3). Catalysed by propionyl-CoA carboxylase alpha subunit: PCCA (102405109); propionyl-CoA carboxylase beta subunit: PCCB (102400075).
  Isocitrate <=> 2-Oxoglutarate. Isocitrate + NAD+ <=> 2-Oxoglutarate + CO2 + NADH + H+ (R00709, EC 1.1.1.41). Catalysed by isocitrate dehydrogenase (NAD+): IDH3B (102390461), IDH3A (102392061), IDH3G (102411769).
  Isocitrate <=> Oxalosuccinate. Isocitrate + NADP+ <=> Oxalosuccinate + NADPH + H+ (R01899, EC 1.1.1.42). Catalysed by isocitrate dehydrogenase: IDH2 (102411277), IDH1 (102412518).
  Oxalosuccinate <=> 2-Oxoglutarate. Oxalosuccinate <=> 2-Oxoglutarate + CO2 (R00268, EC 1.1.1.42). Catalysed by isocitrate dehydrogenase: IDH2, IDH1.
  (S)-Malate <=> Fumarate. (S)-Malate <=> Fumarate + H2O (R01082, EC 4.2.1.2). Catalysed by fumarate hydratase, class II: FH (102410128).
  D-Glucose 1-phosphate <=> alpha-D-Glucose 6-phosphate (R00959, EC 5.4.2.2). Catalysed by phosphoglucomutase: PGM1 (102413957); phosphoglucomutase / phosphopentomutase: PGM2 (102413677).
  alpha-D-Glucose 6-phosphate <=> beta-D-Glucose 6-phosphate (R02739, EC 5.3.1.9). Catalysed by glucose-6-phosphate isomerase: GPI (102403908).
  beta-D-Glucose 6-phosphate <=> D-Glucono-1,5-lactone 6-phosphate. beta-D-Glucose 6-phosphate + NADP+ <=> D-Glucono-1,5-lactone 6-phosphate + NADPH + H+ (R02736, EC 1.1.1.363, 1.1.1.49). Catalysed by glucose-6-phosphate 1-dehydrogenase: G6PD (102393742); hexose-6-phosphate dehydrogenase: H6PD (102403227).
  D-Glucono-1,5-lactone 6-phosphate <=> 6-Phospho-D-gluconate. D-Glucono-1,5-lactone 6-phosphate + H2O <=> 6-Phospho-D-gluconate (R02035, EC 3.1.1.31). Catalysed by 6-phosphogluconolactonase: PGLS (102397079); hexose-6-phosphate dehydrogenase: H6PD.
  6-Phospho-D-gluconate <=> D-Ribulose 5-phosphate. 6-Phospho-D-gluconate + NADP+ <=> D-Ribulose 5-phosphate + CO2 + NADPH + H+ (R01528, EC 1.1.1.44). Catalysed by 6-phosphogluconate dehydrogenase: PGD (102412248).
  6-Phospho-D-gluconate <=> D-Ribulose 5-phosphate. 6-Phospho-D-gluconate + NAD+ <=> D-Ribulose 5-phosphate + CO2 + NADH + H+ (R10221, EC 1.1.1.343). Catalysed by 6-phosphogluconate dehydrogenase: PGD.
  beta-D-Glucose 6-phosphate <=> D-Glucono-1,5-lactone 6-phosphate. beta-D-Glucose 6-phosphate + NAD+ <=> D-Glucono-1,5-lactone 6-phosphate + NADH + H+ (R10907, EC 1.1.1.363). Catalysed by glucose-6-phosphate 1-dehydrogenase: G6PD.
  alpha-D-Glucose 6-phosphate <=> beta-D-Fructose 6-phosphate (R02740, EC 5.3.1.9). Catalysed by glucose-6-phosphate isomerase: GPI.
  alpha-D-Glucose 6-phosphate <=> D-Fructose 6-phosphate (R13199, EC 5.3.1.9). Catalysed by glucose-6-phosphate isomerase: GPI.
  D-Glucose 1-phosphate <=> D-Glucose 6-phosphate (R08639, EC 5.4.2.2). Catalysed by phosphoglucomutase: PGM1.
  D-Glucose 6-phosphate <=> D-Glucose. ATP + D-Glucose <=> ADP + D-Glucose 6-phosphate (R00299, EC 2.7.1.1, 2.7.1.2). Catalysed by hexokinase: HK1 (102406489), HKDC1 (102407034), HK3 (102408948), HK2 (102414046); glucokinase: GCK (102398970).
  D-Glucono-1,5-lactone <=> D-Gluconic acid. D-Glucono-1,5-lactone + H2O <=> D-Gluconic acid (R01519, EC 3.1.1.17). Catalysed by gluconolactonase: RGN (102406711).
  D-Gluconic acid <=> 6-Phospho-D-gluconate. ATP + D-Gluconic acid <=> ADP + 6-Phospho-D-gluconate (R01737, EC 2.7.1.12). Catalysed by gluconokinase: IDNK (102406291).
  D-Glucose 6-phosphate <=> D-Glucose. D-Glucose 6-phosphate + H2O <=> D-Glucose + Orthophosphate (R00303, EC 3.1.3.9). Catalysed by glucose-6-phosphatase: G6PC1 (102401712), G6PC3 (102408431), G6PC2 (123464756).
  D-Glucose 6-phosphate <=> D-Fructose 6-phosphate (R00771, EC 5.3.1.9). Catalysed by glucose-6-phosphate isomerase: GPI.
  D-Glucose 6-phosphate <=> 1D-myo-Inositol 3-phosphate (R07324, EC 5.5.1.4). Catalysed by myo-inositol-1-phosphate synthase: ISYNA1 (102413373).
  1D-myo-Inositol 3-phosphate <=> myo-Inositol. 1D-myo-Inositol 3-phosphate + H2O <=> myo-Inositol + Orthophosphate (R01187, EC 3.1.3.25). Catalysed by myo-inositol-1(or 4)-monophosphatase: IMPA1 (102393567), IMPA2 (102395558).
  Starch <=> D-Glucose 1-phosphate. Starch + Orthophosphate <=> Amylose + D-Glucose 1-phosphate (R02111, EC 2.4.1.1). Catalysed by glycogen phosphorylase: PYGL (102390350), PYGM (102390642), PYGB (102406074); glycogen debranching enzyme: AGL (102396028).
  Starch <=> Maltose + Dextrin. Starch <=> Dextrin + Maltose (R02112, EC 3.2.1.1). Catalysed by alpha-amylase: 102389858, 102406330.
  Maltodextrin <=> Maltose. Maltodextrin + H2O <=> Maltose (R11262, EC 3.2.1.1). Catalysed by alpha-amylase: 102389858, 102406330.
  alpha,alpha-Trehalose <=> D-Glucose. alpha,alpha-Trehalose + H2O <=> 2 D-Glucose (R00010, EC 3.2.1.28). Catalysed by alpha,alpha-trehalase: TREH (102410653).
  Succinate <=> Succinyl-CoA. GTP + Succinate + CoA <=> GDP + Orthophosphate + Succinyl-CoA (R00432, EC 6.2.1.4). Catalysed by succinyl-CoA synthetase alpha subunit: SUCLG1 (102412686); succinyl-CoA synthetase beta subunit: SUCLG2 (102407709), SUCLA2 (102408203).
  Succinate <=> Succinyl-CoA. ITP + Succinate + CoA <=> IDP + Orthophosphate + Succinyl-CoA (R00727, EC 6.2.1.4). Catalysed by succinyl-CoA synthetase alpha subunit: SUCLG1; succinyl-CoA synthetase beta subunit: SUCLG2, SUCLA2.
  Succinate <=> Fumarate. Quinone + Succinate <=> Hydroquinone + Fumarate (R02164, EC 1.3.5.1). Catalysed by succinate dehydrogenase (ubiquinone) flavoprotein subunit: SDHA (102416641); succinate dehydrogenase (ubiquinone) iron-sulfur subunit: SDHB (102407691); succinate dehydrogenase (ubiquinone) cytochrome b560 subunit: SDHC (102394201).
  L-Threonine <=> Glycine. L-Threonine <=> Glycine + Acetaldehyde (R00751, EC 4.1.2.48). Catalysed by threonine aldolase: 102396503.
  L-Threonine <=> 2-Oxobutanoate. L-Threonine <=> 2-Oxobutanoate + Ammonia (R00996, EC 4.3.1.19). Catalysed by L-serine/L-threonine ammonia-lyase: SDS, SDSL.
  Fe-coproporphyrin III <=> Coproporphyrin III. Fe-coproporphyrin III + 2 H+ <=> Coproporphyrin III + Fe2+ (R11329, EC 4.99.1.9). Catalysed by protoporphyrin/coproporphyrin ferrochelatase: FECH.
  Aminofructose 6-phosphate <=> Iminoerythrose 4-phosphate. Aminofructose 6-phosphate + D-Ribose 5-phosphate <=> Iminoerythrose 4-phosphate + Sedoheptulose 7-phosphate (R06590, EC 2.2.1.1). Catalysed by transketolase: TKTL1, TKT, TKTL2.
  Cadaverine <=> 5-Aminopentanal. Cadaverine + H2O + Oxygen <=> 5-Aminopentanal + Ammonia + Hydrogen peroxide (R06740, EC 1.4.3.21). Catalysed by primary-amine oxidase: 102399859, 102402256, 102402572, AOC2.
  AMP <=> ADP. ADP + H2O <=> AMP + Orthophosphate (R00122, EC 3.6.1.5). Catalysed by apyrase: ENTPD3, ENTPD8, ENTPD1.
  AMP <=> ADP. ATP + AMP <=> 2 ADP (R00127, EC 2.7.4.3). Catalysed by adenylate kinase: AK2 (102390627), AK7 (102392306), AK8 (102399147), AK1 (102400185), AK4 (102404311), AK5 (102405021), 102411799; adenylate kinase: AK6 (102410165); adenylate/nucleoside-diphosphate kinase: AK9.
  AMP <=> IMP. AMP + H2O <=> IMP + Ammonia (R00181, EC 3.5.4.6). Catalysed by AMP deaminase: AMPD1 (102400032), AMPD3 (102403612), AMPD2 (102409922).
  IMP <=> 1-(5'-Phosphoribosyl)-5-formamido-4-imidazolecarboxamide. IMP + H2O <=> 1-(5'-Phosphoribosyl)-5-formamido-4-imidazolecarboxamide (R01127, EC 3.5.4.10). Catalysed by phosphoribosylaminoimidazolecarboxamide formyltransferase / IMP cyclohydrolase: ATIC (102410931).
  IMP <=> Xanthosine 5'-phosphate. IMP + NAD+ + H2O <=> Xanthosine 5'-phosphate + NADH + H+ (R01130, EC 1.1.1.205). Catalysed by IMP dehydrogenase: IMPDH2 (102395817), IMPDH1 (102403647).
  Xanthosine 5'-phosphate <=> Xanthine. Xanthosine 5'-phosphate + Diphosphate <=> Xanthine + 5-Phospho-alpha-D-ribose 1-diphosphate (R02142, EC 2.4.2.8). Catalysed by hypoxanthine phosphoribosyltransferase: HPRT1 (102399649), 123465910.
  Xanthosine 5'-phosphate <=> Xanthosine. Xanthosine 5'-phosphate + H2O <=> Xanthosine + Orthophosphate (R02719, EC 3.1.3.5). Catalysed by 5'-nucleotidase: NT5C (102392128), NT5M (102392352), NT5C1A (102393263), NT5C2 (102395469), NT5DC4 (102395951), 102406031; 5'-nucleotidase: NT5E (102396569).
  Xanthosine <=> Xanthine. Xanthosine + Orthophosphate <=> Xanthine + alpha-D-Ribose 1-phosphate (R02297, EC 2.4.2.1). Catalysed by purine-nucleoside phosphorylase: PNP (102416061).
  AMP <=> ADP. Nucleoside triphosphate + AMP <=> NDP + ADP (R00333, EC 2.7.4.10). Catalysed by nucleoside-triphosphate--adenylate kinase: AK3 (102410886).
  L-Asparagine <=> L-Aspartate. L-Asparagine + H2O <=> L-Aspartate + Ammonia (R00485, EC 3.5.1.1). Catalysed by L-asparaginase / beta-aspartyl-peptidase: ASRGL1 (102396394).
  Sulfate <=> Adenylyl sulfate. ATP + Sulfate <=> Diphosphate + Adenylyl sulfate (R00529, EC 2.7.7.4). Catalysed by 3'-phosphoadenosine 5'-phosphosulfate synthase: PAPSS2 (102404265), PAPSS1 (102413269).
  L-Asparagine <=> L-Aspartate. ATP + L-Aspartate + L-Glutamine + H2O <=> AMP + Diphosphate + L-Asparagine + L-Glutamate (R00578, EC 6.3.5.4). Catalysed by asparagine synthase (glutamine-hydrolysing): ASNS (102405593).
  N-Acetylornithine <=> L-Ornithine. N-Acetylornithine + H2O <=> Acetate + L-Ornithine (R00669, EC 3.5.1.14). Catalysed by aminoacylase: ACY1 (102408788).
  (S)-Lactate <=> Pyruvate. (S)-Lactate + NAD+ <=> Pyruvate + NADH + H+ (R00703, EC 1.1.1.27). Catalysed by L-lactate dehydrogenase: LDHAL6B (102394229), 102397871, LDHB (102408470), 102412044, 102412587.
  Ethanol <=> Acetaldehyde. Ethanol + NADP+ <=> Acetaldehyde + NADPH + H+ (R00746, EC 1.1.1.2). Catalysed by alcohol dehydrogenase (NADP+): AKR1A1 (102399958).
  Ethanol <=> Acetaldehyde. Ethanol + NAD+ <=> Acetaldehyde + NADH + H+ (R00754, EC 1.1.1.1). Catalysed by S-(hydroxymethyl)glutathione dehydrogenase / alcohol dehydrogenase: 102407124; alcohol dehydrogenase 1/7: ADH1C (102408659), 102408967; alcohol dehydrogenase 6: ADH6 (102407762).
  5-Phosphoribosylamine <=> 5-Phospho-alpha-D-ribose 1-diphosphate. 5-Phosphoribosylamine + Diphosphate + L-Glutamate <=> L-Glutamine + 5-Phospho-alpha-D-ribose 1-diphosphate + H2O (R01072, EC 2.4.2.14). Catalysed by amidophosphoribosyltransferase: PPAT (102394145).
  L-Leucine <=> 4-Methyl-2-oxopentanoate. L-Leucine + 2-Oxoglutarate <=> 4-Methyl-2-oxopentanoate + L-Glutamate (R01090, EC 2.6.1.42). Catalysed by branched-chain amino acid aminotransferase: BCAT1, BCAT2.
  Butanoyl-CoA <=> Crotonoyl-CoA. Butanoyl-CoA + FAD <=> FADH2 + Crotonoyl-CoA (R01175, EC 1.3.3.6, 1.3.8.1, 1.3.8.7). Catalysed by acyl-CoA oxidase: ACOX1, ACOX3; butyryl-CoA dehydrogenase: ACADS (102390388); acyl-CoA dehydrogenase: ACADM (102408428), 123465897; short-chain 2-methylacyl-CoA dehydrogenase: ACADSB (102397738).
  alpha-D-Glucose <=> beta-D-Glucose (R01602, EC 5.1.3.3). Catalysed by aldose 1-epimerase: GALM (102416508).
  beta-D-Glucose <=> beta-D-Glucose 6-phosphate. ATP + beta-D-Glucose <=> ADP + beta-D-Glucose 6-phosphate (R01600, EC 2.7.1.1, 2.7.1.2). Catalysed by hexokinase: HK1, HKDC1, HK3, HK2; glucokinase: GCK.
  beta-D-Glucose <=> beta-D-Glucose 6-phosphate. beta-D-Glucose + ADP <=> beta-D-Glucose 6-phosphate + AMP (R09086, EC 2.7.1.147). Catalysed by ADP-dependent glucokinase: ADPGK (102410724).
  alpha-D-Glucose <=> alpha-D-Glucose 6-phosphate. ATP + alpha-D-Glucose <=> ADP + alpha-D-Glucose 6-phosphate (R01786, EC 2.7.1.1, 2.7.1.2). Catalysed by hexokinase: HK1, HKDC1, HK3, HK2; glucokinase: GCK.
  (S)-3-Hydroxybutanoyl-CoA <=> Acetoacetyl-CoA. (S)-3-Hydroxybutanoyl-CoA + NAD+ <=> Acetoacetyl-CoA + NADH + H+ (R01975, EC 1.1.1.35). Catalysed by 3-hydroxyacyl-CoA dehydrogenase: HADH (102410510); enoyl-CoA hydratase / 3-hydroxyacyl-CoA dehydrogenase / 3,2-trans-enoyl-CoA isomerase: EHHADH (102404255).
  2-Hexaprenyl-3-methyl-5-hydroxy-6-methoxy-1,4-benzoquinone <=> Ubiquinone-6. 2-Hexaprenyl-3-methyl-5-hydroxy-6-methoxy-1,4-benzoquinone + S-Adenosyl-L-methionine <=> Ubiquinone-6 + S-Adenosyl-L-homocysteine (R02175, EC 2.1.1.64). Catalysed by polyprenyldihydroxybenzoate methyltransferase / 3-demethylubiquinol 3-O-methyltransferase: COQ3.
  Bilirubin <=> Bilirubin beta-diglucuronide. 2 UDP-glucuronate + Bilirubin <=> 2 UDP + Bilirubin beta-diglucuronide (R02389, EC 2.4.1.17). Catalysed by glucuronosyltransferase: 102392295, 102398161, 102398239, 102398438, 102398807, 102399410, 102404752, 102407350, 102410098, 112577697, 123334365.
  Bilirubin beta-diglucuronide <=> D-Urobilinogen. Bilirubin beta-diglucuronide + 2 H2O + 3 Reduced acceptor <=> D-Urobilinogen + 2 D-Glucuronate + 3 Acceptor (R04979, EC 3.2.1.31). Catalysed by beta-glucuronidase: 102398755, 102410676.
  Bilirubin <=> Biliverdin. Bilirubin + NAD+ <=> Biliverdin + NADH + H+ (R02391, EC 1.3.1.24). Catalysed by biliverdin reductase: BLVRA (102400165); biliverdin reductase / flavin reductase: BLVRB (102402107).
  Bilirubin <=> Biliverdin. Bilirubin + NADP+ <=> Biliverdin + NADPH + H+ (R02393, EC 1.3.1.24). Catalysed by biliverdin reductase: BLVRA; biliverdin reductase / flavin reductase: BLVRB.
  Prunasin <=> Mandelonitrile. Prunasin + H2O <=> Mandelonitrile + D-Glucose (R02558, EC 3.2.1.21). Catalysed by beta-glucosidase: 102399587.
  Long-chain acyl-CoA <=> Long-chain fatty acid. Long-chain acyl-CoA + H2O <=> Long-chain fatty acid + CoA (R09450, EC 3.1.2.2). Catalysed by acyl-coenzyme A thioesterase 1/2/4: 102408471, 102409014, 102409564, 112587791; acyl-coenzyme A thioesterase THEM4: THEM4 (102392814); acyl-coenzyme A thioesterase 7: ACOT7 (102391823); acyl-coenzyme A thioesterase THEM5: THEM5 (102392491).
  Long-chain acyl-CoA <=> Long-chain alcohol. Long-chain acyl-CoA + 2 NADPH + 2 H+ <=> Long-chain alcohol + 2 NADP+ + CoA (R10104, EC 1.2.1.84). Catalysed by alcohol-forming fatty acyl-CoA reductase: FAR1 (102396659), FAR2 (102403814).
  Prunasin <=> Amygdalin. Prunasin + D-Glucose <=> Amygdalin + H2O (R02985, EC 3.2.1.21). Catalysed by beta-glucosidase: 102399587.
  (S)-3-Hydroxybutanoyl-CoA <=> Crotonoyl-CoA. (S)-3-Hydroxybutanoyl-CoA <=> Crotonoyl-CoA + H2O (R03026, EC 4.2.1.17). Catalysed by enoyl-CoA hydratase: ECHS1 (123465302); enoyl-CoA hydratase / 3-hydroxyacyl-CoA dehydrogenase / 3,2-trans-enoyl-CoA isomerase: EHHADH; enoyl-CoA hydratase / long-chain 3-hydroxyacyl-CoA dehydrogenase: HADHA (102398211).
  (S)-2-Methylbutanoyl-CoA <=> 2-Methylbut-2-enoyl-CoA. (S)-2-Methylbutanoyl-CoA + Acceptor <=> 2-Methylbut-2-enoyl-CoA + Reduced acceptor (R03172, EC 1.3.8.1, 1.3.8.5, 1.3.8.7). Catalysed by butyryl-CoA dehydrogenase: ACADS; acyl-CoA dehydrogenase: ACADM, 123465897; short-chain 2-methylacyl-CoA dehydrogenase: ACADSB.
  Links (S)-2-Methylbutanoyl-CoA and CoA. (S)-2-Methylbutanoyl-CoA + Enzyme N6-(dihydrolipoyl)lysine <=> CoA + [Dihydrolipoyllysine-residue (2-methylpropanoyl)transferase] S-(2-methylbutanoyl)dihydrolipoyllysine (R03174, EC 2.3.1.168). Catalysed by 2-oxoisovalerate dehydrogenase E2 component (dihydrolipoyl transacylase): DBT (102400708).
  Lathosterol <=> 5alpha-Cholest-8-en-3beta-ol (R03353, EC 5.3.3.5). Catalysed by cholestenol Delta-isomerase: EBP, 123333811.
  Calcidiol <=> Vitamin D3. Calcidiol + [Oxidized NADPH---hemoprotein reductase] + H2O <=> Vitamin D3 + [Reduced NADPH---hemoprotein reductase] + Oxygen (R03611, EC 1.14.14.24). Catalysed by vitamin D 25-hydroxylase: 102394445.
  5-Phosphoribosylamine <=> 5'-Phosphoribosylglycinamide. ATP + 5-Phosphoribosylamine + Glycine <=> ADP + Orthophosphate + 5'-Phosphoribosylglycinamide (R04144, EC 6.3.4.13). Catalysed by phosphoribosylamine--glycine ligase / phosphoribosylglycinamide formyltransferase / phosphoribosylformylglycinamidine cyclo-ligase: GART (102392383).
  5'-Phosphoribosylglycinamide <=> 5'-Phosphoribosyl-N-formylglycinamide. 10-Formyltetrahydrofolate + 5'-Phosphoribosylglycinamide <=> Tetrahydrofolate + 5'-Phosphoribosyl-N-formylglycinamide (R04325, EC 2.1.2.2). Catalysed by phosphoribosylamine--glycine ligase / phosphoribosylglycinamide formyltransferase / phosphoribosylformylglycinamidine cyclo-ligase: GART.
  5'-Phosphoribosyl-N-formylglycinamide <=> 2-(Formamido)-N1-(5'-phosphoribosyl)acetamidine. ATP + 5'-Phosphoribosyl-N-formylglycinamide + L-Glutamine + H2O <=> ADP + Orthophosphate + 2-(Formamido)-N1-(5'-phosphoribosyl)acetamidine + L-Glutamate (R04463, EC 6.3.5.3). Catalysed by phosphoribosylformylglycinamidine synthase: PFAS (102411755).
  2-(Formamido)-N1-(5'-phosphoribosyl)acetamidine <=> Aminoimidazole ribotide. ATP + 2-(Formamido)-N1-(5'-phosphoribosyl)acetamidine <=> ADP + Orthophosphate + Aminoimidazole ribotide (R04208, EC 6.3.3.1). Catalysed by phosphoribosylamine--glycine ligase / phosphoribosylglycinamide formyltransferase / phosphoribosylformylglycinamidine cyclo-ligase: GART.
  1-(5-Phospho-D-ribosyl)-5-amino-4-imidazolecarboxylate <=> Aminoimidazole ribotide. 1-(5-Phospho-D-ribosyl)-5-amino-4-imidazolecarboxylate <=> Aminoimidazole ribotide + CO2 (R04209, EC 4.1.1.21). Catalysed by phosphoribosylaminoimidazole carboxylase / phosphoribosylaminoimidazole-succinocarboxamide synthase: PAICS (102392736).
  1-(5-Phospho-D-ribosyl)-5-amino-4-imidazolecarboxylate <=> 1-(5'-Phosphoribosyl)-5-amino-4-(N-succinocarboxamide)-imidazole. ATP + 1-(5-Phospho-D-ribosyl)-5-amino-4-imidazolecarboxylate + L-Aspartate <=> ADP + Orthophosphate + 1-(5'-Phosphoribosyl)-5-amino-4-(N-succinocarboxamide)-imidazole (R04591, EC 6.3.2.6). Catalysed by phosphoribosylaminoimidazole carboxylase / phosphoribosylaminoimidazole-succinocarboxamide synthase: PAICS.
  1-(5'-Phosphoribosyl)-5-amino-4-(N-succinocarboxamide)-imidazole <=> 1-(5'-Phosphoribosyl)-5-amino-4-imidazolecarboxamide. 1-(5'-Phosphoribosyl)-5-amino-4-(N-succinocarboxamide)-imidazole <=> Fumarate + 1-(5'-Phosphoribosyl)-5-amino-4-imidazolecarboxamide (R04559, EC 4.3.2.2). Catalysed by adenylosuccinate lyase: 102389658, ADSL (102390488).
  1-(5'-Phosphoribosyl)-5-amino-4-imidazolecarboxamide <=> 1-(5'-Phosphoribosyl)-5-formamido-4-imidazolecarboxamide. 10-Formyltetrahydrofolate + 1-(5'-Phosphoribosyl)-5-amino-4-imidazolecarboxamide <=> Tetrahydrofolate + 1-(5'-Phosphoribosyl)-5-formamido-4-imidazolecarboxamide (R04560, EC 2.1.2.3). Catalysed by phosphoribosylaminoimidazolecarboxamide formyltransferase / IMP cyclohydrolase: ATIC.
  (2S,3S)-3-Hydroxy-2-methylbutanoyl-CoA <=> 2-Methylacetoacetyl-CoA. (2S,3S)-3-Hydroxy-2-methylbutanoyl-CoA + NAD+ <=> 2-Methylacetoacetyl-CoA + NADH + H+ (R04203, EC 1.1.1.178, 1.1.1.35). Catalysed by 3-hydroxyacyl-CoA dehydrogenase: HADH; enoyl-CoA hydratase / 3-hydroxyacyl-CoA dehydrogenase / 3,2-trans-enoyl-CoA isomerase: EHHADH; 3-hydroxyacyl-CoA dehydrogenase / 3-hydroxy-2-methylbutyryl-CoA dehydrogenase: HSD17B10 (102403269).
  (2S,3S)-3-Hydroxy-2-methylbutanoyl-CoA <=> 2-Methylbut-2-enoyl-CoA. (2S,3S)-3-Hydroxy-2-methylbutanoyl-CoA <=> 2-Methylbut-2-enoyl-CoA + H2O (R04204, EC 4.2.1.17). Catalysed by enoyl-CoA hydratase: ECHS1; enoyl-CoA hydratase / 3-hydroxyacyl-CoA dehydrogenase / 3,2-trans-enoyl-CoA isomerase: EHHADH; enoyl-CoA hydratase / long-chain 3-hydroxyacyl-CoA dehydrogenase: HADHA.
  Lathosterol <=> 7-Dehydrocholesterol. Lathosterol + 2 Ferrocytochrome b5 + Oxygen + 2 H+ <=> 7-Dehydrocholesterol + 2 Ferricytochrome b5 + 2 H2O (R07215, EC 1.14.19.20). Catalysed by Delta7-sterol 5-desaturase: SC5D, 102410497.
  1,7-Dimethylxanthine <=> Caffeine. Caffeine + NADPH + Oxygen + H+ <=> 1,7-Dimethylxanthine + NADP+ + Formaldehyde + H2O (R07939, EC 1.14.14.1). Catalysed by cytochrome P450 family 1 subfamily A2: 102399561.
  1,7-Dimethylxanthine <=> 5-Acetylamino-6-formylamino-3-methyluracil (R07940, EC 2.3.1.5). Catalysed by arylamine N-acetyltransferase: 102403863.
  1,7-Dimethylxanthine <=> 1,7-Dimethyluric acid. 1,7-Dimethylxanthine + Oxygen + H2O <=> 1,7-Dimethyluric acid + Hydrogen peroxide (R07977, EC 1.17.3.2). Catalysed by xanthine dehydrogenase/oxidase: XDH (102406968).
  alpha-D-Glucose <=> alpha-D-Glucose 6-phosphate. alpha-D-Glucose + ADP <=> alpha-D-Glucose 6-phosphate + AMP (R09085, EC 2.7.1.147). Catalysed by ADP-dependent glucokinase: ADPGK.
  Very-long-chain (3R)-3-hydroxyacyl-CoA <=> Very-long-chain 3-oxoacyl-CoA. Very-long-chain (3R)-3-hydroxyacyl-CoA + NADP+ <=> Very-long-chain 3-oxoacyl-CoA + NADPH + H+ (R10826, EC 1.1.1.330). Catalysed by 17beta-estradiol 17-dehydrogenase / very-long-chain 3-oxoacyl-CoA reductase: 102394606, HSD17B12 (102395741).
  Very-long-chain (3R)-3-hydroxyacyl-CoA <=> Very-long-chain trans-2,3-dehydroacyl-CoA. Very-long-chain (3R)-3-hydroxyacyl-CoA <=> Very-long-chain trans-2,3-dehydroacyl-CoA + H2O (R10827, EC 4.2.1.134). Catalysed by very-long-chain (3R)-3-hydroxyacyl-CoA dehydratase: HACD3 (102391829), HACD4 (102403025), HACD2 (102405071), HACD1 (102415760).
  Very-long-chain trans-2,3-dehydroacyl-CoA <=> Very-long-chain acyl-CoA. Very-long-chain acyl-CoA + NADP+ <=> Very-long-chain trans-2,3-dehydroacyl-CoA + NADPH + H+ (R10828, EC 1.3.1.93). Catalysed by very-long-chain enoyl-CoA reductase: TECR (102397352).
  UDP-glucose <=> D-Glucose 1-phosphate. UDP-glucose + H2O <=> UMP + D-Glucose 1-phosphate (R00287, EC 3.6.1.9). Catalysed by ectonucleotide pyrophosphatase/phosphodiesterase family member 1/3: ENPP3 (102390182), ENPP1 (102416657).
  UDP-glucose <=> D-Glucose 1-phosphate. UTP + D-Glucose 1-phosphate <=> Diphosphate + UDP-glucose (R00289, EC 2.7.7.9). Catalysed by UTP--glucose-1-phosphate uridylyltransferase: UGP2 (102394592).
  UDP-glucose <=> Amylose. UDP-glucose + Amylose <=> UDP + Amylose (R00292, EC 2.4.1.11). Catalysed by glycogen synthase: GYS1 (102401156), GYS2 (102407930); glycogenin: GYG2 (102394095), GYG1 (102415823).
  D-Fructose <=> D-Fructose 6-phosphate. ATP + D-Fructose <=> ADP + D-Fructose 6-phosphate (R00760, EC 2.7.1.1). Catalysed by hexokinase: HK1, HKDC1, HK3, HK2.
  Sucrose <=> D-Fructose. Sucrose + H2O <=> D-Fructose + D-Glucose (R00801, EC 3.2.1.10, 3.2.1.20, 3.2.1.48). Catalysed by sucrase-isomaltase: SI (102403856); maltase-glucoamylase: MGAM (102404728), 102411245; lysosomal alpha-glucosidase: GAA (102407679); neutral alpha-glucosidase C: GANC (102395886).
  (S)-3-Methyl-2-oxopentanoic acid + Enzyme N6-(lipoyl)lysine <=> [Dihydrolipoyllysine-residue (2-methylpropanoyl)transferase] S-(2-methylbutanoyl)dihydrolipoyllysine + CO2 (R04225, EC 1.2.4.4). Catalysed by 2-oxoisovalerate dehydrogenase E1 component subunit alpha: BCKDHA (102412125); 2-oxoisovalerate dehydrogenase E1 component subunit beta: BCKDHB (102399961).
  Episterol + 2 Ferrocytochrome b5 + Oxygen + 2 H+ <=> 5,7,24(28)-Ergostatrienol + 2 Ferricytochrome b5 + 2 H2O (R07505). Catalysed by Delta7-sterol 5-desaturase: SC5D, 102410497.
  Enzyme N6-(dihydrolipoyl)lysine + NAD+ <=> Enzyme N6-(lipoyl)lysine + NADH + H+ (R07618, EC 1.8.1.4). Catalysed by dihydrolipoyl dehydrogenase: DLD.

Other genes on the map
  PDHX (102407043): dihydrolipoamide dehydrogenase-binding protein of pyruvate dehydrogenase complex [K13997]
  BPNT2 (102413096): Golgi-resident adenosine 3',5'-bisphosphate 3'-phosphatase [K15759; EC 3.1.3.7]

Modules complete in this genome
  C10-C20 isoprenoid biosynthesis, non-plant eukaryotes (M00367)
  C5 isoprenoid biosynthesis, mevalonate pathway (M00095)
  Heme biosynthesis, animals and fungi, glycine => heme (M00868)
